One subsystem of AGORA2 Clostridium symbiosum WAL 14163, a genome-scale metabolic model of Clostridium symbiosum WAL 14163, version 2.01: 11 reactions and 19 genes.

1. 4-amino-5-hydroxymethyl-2-methylpyrimidine synthetase
   5-amino-1-(5-phospho-D-ribosyl)imidazole + H2O => 4-Amino-5-hydroxymethyl-2-methylpyrimidine + glycolaldehyde + 0.5 O2 + phosphate  (cytosol)
   Genes: 742740.3.peg.2806
   MetaNetX MNXR80464

2. hydroxymethylpyrimidine kinase (ATP), EC 2.7.1.49
   4-Amino-5-hydroxymethyl-2-methylpyrimidine + ATP => 4-Amino-2-methyl-5-phosphomethylpyrimidine + ADP + H+  (cytosol)
   Genes: 742740.3.peg.3321 or 742740.3.peg.3523
   MetaNetX MNXR2985

3. phosphomethylpyrimidine kinase, EC 2.7.4.7
   4-Amino-2-methyl-5-phosphomethylpyrimidine + ATP => 2-Methyl-4-amino-5-hydroxymethylpyrimidine diphosphate + ADP  (cytosol)
   Genes: 742740.3.3321_18.peg or 742740.3.3523_18.peg
   MetaNetX MNXR69768

4. thiamine-phosphate diphosphorylase, EC 2.5.1.3
   2-Methyl-4-amino-5-hydroxymethylpyrimidine diphosphate + 4-Methyl-5-(2-phosphoethyl)-thiazole + H+ => Diphosphate + Thiamin monophosphate  (cytosol)
   Genes: 742740.3.peg.3320 or 742740.3.peg.3526
   MetaNetX MNXR55960

5. Thiamine-phosphate diphosphorylase
   2-Methyl-4-amino-5-hydroxymethylpyrimidine diphosphate + 4-Methyl-5-[2-(phosphonooxy)ethyl]-1,3-thiazole-2-carboxylate + 2 H+ <=> CO2 + Diphosphate + Thiamin monophosphate  (cytosol)
   Genes: 742740.3.3320_5.peg or 742740.3.3526_5.peg

6. 4-amino-2-methyl-5-phosphomethylpyrimidine synthetase
   5-amino-1-(5-phospho-D-ribosyl)imidazole + S-Adenosyl-L-methionine => 4-Amino-2-methyl-5-phosphomethylpyrimidine + carbon monoxide + 5-Deoxyadenosine + Formate + 2 H+ + L-methionine  (cytosol)
   Genes: 742740.3.2806_16.peg

7. tRNA uracil 4-sulfurtransferase
   Adenylyl-[ThiS protein] + S-sulfanylcysteine-[IscS protein] + NADPH <=> AMP + HS-[IscS protein] + NADP+ + Thiocarboxy-[ThiS protein]  (cytosol)
   Genes: 742740.3.1365_20.peg

8. thiazole phosphate synthesis
   ATP + L-cysteine + 1-deoxy-D-xylulose 5-phosphate + L-tyrosine => 4-Hydroxy-benzyl alcohol + 4-Methyl-5-(2-phosphoethyl)-thiazole + L-alanine + AMP + CO2 + H2O + H+ + Diphosphate  (cytosol)
   Genes: 742740.3.peg.1365 and 742740.3.peg.1366 and 742740.3.peg.295 and 742740.3.peg.3174 and 742740.3.peg.3922
   MetaNetX MNXR69971

9. Thiamin Pyrophosphokinase (Ec 2.7.6.2)
   ATP + Thiamin => AMP + H+ + Thiamine diphosphate  (cytosol)
   Genes: 742740.3.peg.4519
   KEGG R00619; MetaNetX MNXR104886

10. thiaminase, EC 3.5.99.2
   H2O + Thiamin => 4-Amino-5-hydroxymethyl-2-methylpyrimidine + 4-Methyl-5-(2-hydroxyethyl)-thiazole + H+  (cytosol)
   Genes: 742740.3.peg.3322
   MetaNetX MNXR5106

11. hydroxyethylthiazole kinase, EC 2.7.1.50
   4-Methyl-5-(2-hydroxyethyl)-thiazole + ATP => 4-Methyl-5-(2-phosphoethyl)-thiazole + ADP + H+  (cytosol)
   Genes: 742740.3.peg.3527
   MetaNetX MNXR2946

Genes: 742740.3.peg.2806, 742740.3.2806_16.peg, 742740.3.peg.3527, 742740.3.peg.3321, 742740.3.peg.3523, 742740.3.3321_18.peg, 742740.3.3523_18.peg, 742740.3.1365_20.peg, 742740.3.peg.1365, 742740.3.peg.1366, 742740.3.peg.295, 742740.3.peg.3174, 742740.3.peg.3922, 742740.3.peg.4519, 742740.3.peg.3322, 742740.3.peg.3320, 742740.3.peg.3526, 742740.3.3320_5.peg, 742740.3.3526_5.peg

Subsystem: Thiamine metabolism